One subsystem of SRR9205943.asm1 (Gibbons-Lab/2021_microbiome_course_data), a genome-scale metabolic model of an organism or community that the file does not name: 46 reactions and 20 genes.
The model file names no subsystems; reactions are grouped by the subsystem or pathway that their identifiers have in BiGG, VMH, KEGG or MetaCyc, so a group may be only a fragment of its pathway.

1. Adenylate kinase (Inorganic triphosphate), EC 2.7.4.3
   AMP + Inorganic triphosphate <=> ADP + Diphosphate  (cytosol)
   Genes: k141_685_2

2. Adenylate kinase (Inorganic triphosphate)
   AMP + Inorganic triphosphate <=> ADP + Diphosphate  (cytosol)
   Genes: k141_685_2

3. NCAIR synthetase and NCAIR mutase
   5-amino-1-(5-phospho-D-ribosyl)imidazole + ATP + Bicarbonate => 5-amino-1-(5-phospho-D-ribosyl)imidazole-4-carboxylate + ADP + H+ + Phosphate  (cytosol)
   Genes: k141_343_3

4. Aspartate carbamoyltransferase
   L-Aspartate + Carbamoyl phosphate => N-Carbamoyl-L-aspartate + H+ + Phosphate  (cytosol)
   Genes: k141_17_4

5. ATP pyridoxal 5'-phosphotransferase
   ATP + Pyridoxamine => ADP + Pyridoxamine 5'-phosphate + H+  (cytosol)
   Genes: k141_86_5

6. DTTP cytidine 5'-phosphotransferase
   Cytidine + DTTP <=> CMP + DTDP + H+  (cytosol)
   Genes: k141_581_23

7. CMP deaminase, EC 3.5.4.12
   CMP + H2O + H+ => Ammonium + UMP  (cytosol)
   Genes: k141_200_4 or k141_523_3

8. CTP synthase  NH3, EC 6.3.4.2
   ATP + Ammonium + UTP => ADP + CTP + 2 H+ + Phosphate  (cytosol)
   Genes: k141_10_2 or k141_718_1

9. Cytidine kinase (ATP)
   ATP + Cytidine => ADP + CMP + H+  (cytosol)
   Genes: k141_581_23

10. Cytidine kinase (GTP)
   Cytidine + GTP => CMP + GDP + H+  (cytosol)
   Genes: k141_581_23

11. Cytidylate kinase (dCMP,dGTP)
   Cytidine + DGTP <=> CMP + DGDP + H+  (cytosol)
   Genes: k141_581_23

12. DATP cytidine 5'-phosphotransferase
   Cytidine + DATP => CMP + DADP + H+  (cytosol)
   Genes: k141_581_23

13. DATP uridine 5'-phosphotransferase
   DATP + Uridine => DADP + UMP + H+  (cytosol)
   Genes: k141_581_23

14. DCTP cytidine 5'-phosphotransferase
   Cytidine + DCTP => CMP + DCDP + H+  (cytosol)
   Genes: k141_581_23

15. DGTP uridine 5'-phosphotransferase
   DGTP + Uridine => DGDP + UMP + H+  (cytosol)
   Genes: k141_581_23

16. Dihydoorotic acid dehydrogenase NAD
   (S)-Dihydroorotate + Nicotinamide adenine dinucleotide => H+ + Nicotinamide adenine dinucleotide - reduced + Orotate  (cytosol)
   Genes: k141_704_9 or (k141_547_29 and k141_547_30)

17. Deoxyribokinase
   ATP + Deoxyribose => 2-Deoxy-D-ribose 5-phosphate + ADP + H+  (cytosol)
   Genes: k141_699_12

18. DTTP uridine 5'-phosphotransferase
   DTTP + Uridine => DTDP + UMP + H+  (cytosol)
   Genes: k141_581_23

19. DUTP cytidine 5'-phosphotransferase
   Cytidine + DUTP => CMP + DUDP + H+  (cytosol)
   Genes: k141_581_23

20. DUTP uridine 5'-phosphotransferase
   DUTP + Uridine => DUDP + UMP + H+  (cytosol)
   Genes: k141_581_23

21. Glutamyl-tRNA synthetase
   ATP + L-Glutamate + TRNA (Glu) => AMP + L-Glutamyl-tRNA(Glu) + Diphosphate  (cytosol)
   Genes: k141_108_7

22. 5-Methylcytosine aminohydrolase, EC 3.5.4.1
   5-Methylcytosine + H2O + H+ => Ammonium + Thymine  (cytosol)
   Genes: k141_104_21

23. Nucleoside triphosphate pyrophosphorylase (ditp)
   DITP(4-) + H2O => DIMP C10H12N4O7P + Diphosphate + H+  (cytosol)
   Genes: k141_54_7

24. Nucleoside triphosphate pyrophosphorylase (xtp)
   H2O + XTP => Diphosphate + Xanthosine 5'-phosphate + H+  (cytosol)
   Genes: k141_54_7

25. Nucleoside triphosphate pyrophosphorylase (dgtp)
   DGTP + H2O => DGMP + Diphosphate + H+  (cytosol)
   Genes: k141_54_7

26. Nucleoside triphosphate pyrophosphorylase (gtp)
   GTP + H2O => GMP + Diphosphate + H+  (cytosol)
   Genes: k141_54_7

27. Nucleoside triphosphate pyrophosphorylase (utp)
   H2O + UTP => Diphosphate + UMP + H+  (cytosol)
   Genes: k141_54_7

28. Nucleoside triphosphate pyrophosphorylase (itp)
   H2O + ITP => IMP + Diphosphate + H+  (cytosol)
   Genes: k141_54_7

29. Purine-nucleoside phosphorylase (Adenosine)
   Adenosine + Phosphate <=> Adenine + Alpha-D-Ribose 1-phosphate  (cytosol)
   Genes: k141_234_7

30. Purine-nucleoside phosphorylase (Deoxyadenosine)
   Deoxyadenosine + Phosphate <=> 2-Deoxy-D-ribose 1-phosphate + Adenine  (cytosol)
   Genes: k141_234_7

31. Deoxyuridine phosphorylase
   Deoxyuridine + Phosphate <=> 2-Deoxy-D-ribose 1-phosphate + Uracil  (cytosol)
   Genes: k141_234_7

32. Purine-nucleoside phosphorylase (Deoxyguanosine)
   Deoxyguanosine + Phosphate <=> 2-Deoxy-D-ribose 1-phosphate + Guanine  (cytosol)
   Genes: k141_234_7

33. Purine-nucleoside phosphorylase (Deoxyinosine)
   Deoxyinosine + Phosphate <=> 2-Deoxy-D-ribose 1-phosphate + Hypoxanthine  (cytosol)
   Genes: k141_234_7

34. Purine-nucleoside phosphorylase (Inosine)
   Inosine + Phosphate <=> Hypoxanthine + Alpha-D-Ribose 1-phosphate  (cytosol)
   Genes: k141_234_7

35. Purine-nucleoside phosphorylase (Xanthosine)
   Phosphate + Xanthosine <=> Alpha-D-Ribose 1-phosphate + Xanthine  (cytosol)
   Genes: k141_234_7

36. Purine-nucleoside phosphorylase (Guanosine)
   Guanosine + Phosphate => Guanine + Alpha-D-Ribose 1-phosphate  (cytosol)
   Genes: k141_234_7

37. Thymidine kinase (ATP:thymidine)
   ATP + Thymidine => ADP + DTMP + H+  (cytosol)
   Genes: k141_324_19

38. UTP cytidine 5'-phosphotransferase
   Cytidine + UTP => CMP + UDP + H+  (cytosol)
   Genes: k141_581_23

39. DCTP uridine 5'-phosphotransferase
   DCTP + Uridine => DCDP + UMP + H+  (cytosol)
   Genes: k141_581_23

40. UTP uridine 5'-phosphotransferase
   Uridine + UTP => UDP + UMP + H+  (cytosol)
   Genes: k141_581_23

41. Uridine kinase (ATP:Uridine)
   ATP + Uridine => ADP + UMP + H+  (cytosol)
   Genes: k141_581_23

42. Uridine kinase (GTP:Uridine)
   GTP + Uridine => GDP + UMP + H+  (cytosol)
   Genes: k141_581_23

43. Uridine kinase (ITP:Uridine)
   ITP + Uridine => IDP + UMP + H+  (cytosol)
   Genes: k141_581_23

44. ITP cytidine 5'-phosphotransferase
   Cytidine + ITP => CMP + IDP + H+  (cytosol)
   Genes: k141_201_18

45. Deoxyuridine kinase (ATP:Deoxyuridine)
   ATP + Deoxyuridine => ADP + DUMP + H+  (cytosol)
   Genes: k141_324_19

46. 5'-nucleotidase (dUMP)
   DUMP + H2O => Deoxyuridine + Phosphate  (cytosol)
   Genes: k141_324_19 or k141_674_4

Genes: k141_685_2, k141_343_3, k141_17_4, k141_86_5, k141_581_23, k141_200_4, k141_523_3, k141_10_2, k141_718_1, k141_704_9, k141_547_29, k141_547_30, k141_699_12, k141_324_19, k141_234_7, k141_108_7, k141_104_21, k141_674_4, k141_54_7, k141_201_18

Subsystem: Nucleotide Metabolism